Arginine and proline metabolism in Stenotrophomonas maltophilia PML168
Subsystem of AGORA2 Stenotrophomonas maltophilia PML168, a genome-scale metabolic model of Stenotrophomonas maltophilia PML168, version 2.01. It holds 33 reactions and 38 genes.

1. 1-Pyrroline-4-hydroxy-2-carboxylate aminohydrolase (decyclizing) (1P4H2CBXLAH), EC 3.5.4.22
   1-Pyrroline-4-hydroxy-2-carboxylate + H2O + H+ <=> 2,5-Dioxopentanoate + Ammonium  (cytosol)
   Genes: BN96_RS00655

2. 5-deoxyadenosine nuclosidase (5DOAN)
   5-Deoxyadenosine + H2O => 5-deoxyribose + Adenine  (cytosol)

3. N-acetylornithine carbamoyltransferase (ACOCT), EC 2.1.3.9
   N(2)-acetyl-L-ornithine + Carbamoyl phosphate => N-Acetyl-L-citrulline + phosphate  (cytosol)
   Genes: BN96_RS02310 or (WP_019183892.1 or BN96_RS07745)

4. acetylornithine transaminase (ACOTA), EC 2.6.1.11
   N(2)-acetyl-L-ornithine + 2-Oxoglutarate <=> 2-acetamido-5-oxopentanoate + L-glutamate  (cytosol)
   Genes: 1118235.3.448_7.peg

5. glutamate 5-kinase (GLU5K), EC 2.7.2.11
   ATP + L-glutamate => ADP + L-Glutamate 5-phosphate  (cytosol)
   Genes: 1118235.3.451.peg

6. Glutamate-5-semialdehyde dehydrogenase, reversible (G5SDr), EC 1.2.1.41
   L-Glutamate 5-phosphate + H+ + NADPH <=> L-Glutamate 5-semialdehyde + NADP+ + phosphate  (cytosol)
   Genes: 1118235.3.452.peg

7. ornithine transacetylase (ORNTAC), EC 2.3.1.35
   N(2)-acetyl-L-ornithine + L-glutamate <=> N-acetyl-L-glutamate(2-) + Ornithine  (cytosol)
   Genes: 1118235.3.444_17.peg

8. acetylglutamate kinase (ACGK), EC 2.7.2.8
   N-acetyl-L-glutamate(2-) + ATP => N-acetyl-L-gamma-glutamyl phosphate(3-) + ADP  (cytosol)
   Genes: (WP_019182836.1 or BN96_RS02325) or (WP_019182836.1 or BN96_RS02325)

9. L-Arginine:glycine amidinotransferase (ARGAMDTR)
   4-Aminobutanoate + L-arginine <=> 4-Guanidinobutanoate + Ornithine  (cytosol)
   Genes: WP_019182414.1 or BN96_RS00115

10. 4-Guanidinobutanoate amidinohydrolase (4GBTAH)
   4-Guanidinobutanoate + H2O <=> 4-Aminobutanoate + Urea  (cytosol)
   Genes: BN96_RS19090

11. urease (UREA), EC 3.5.1.5
   H2O + 2 H+ + Urea => CO2 + 2 Ammonium  (cytosol)
   Genes: BN96_RS03670

12. Adenosylmethionine Decarboxylase (ADMDC), EC 4.1.1.50
   S-Adenosyl-L-methionine + H+ => S-Adenosylmethioninamine + CO2  (cytosol)
   Genes: BN96_RS15225

13. amidase (AMID), EC 3.5.1.4
   4-Guanidinobutanamide + H2O => 4-Guanidinobutanoate + Ammonium  (cytosol)
   Genes: BN96_RS03670 or BN96_RS02510

14. amidase (AMID2), EC 3.5.1.4
   H2O + 2-Phenylacetamide => Ammonium + phenylacetate  (cytosol)
   Genes: BN96_RS02510 or BN96_RS03670

15. amidase (AMID4), EC 3.5.1.4
   Acetamide + H2O => Acetate + Ammonium  (cytosol)
   Genes: BN96_RS02510 or BN96_RS03670

16. amidase (AMID5), EC 3.5.1.4
   Acrylamide + H2O => acrylate + Ammonium  (cytosol)
   Genes: BN96_RS02510 or BN96_RS03670

17. arginine decarboxylase (ARGDC), EC 4.1.1.19
   L-arginine + H+ => agmatinium(2+) + CO2  (cytosol)
   Genes: BN96_RS14955 or WP_019185261.1

18. Agmantine deiminase (AGMD), EC 3.5.3.12
   agmatinium(2+) + H2O => N-Carbamoylputrescine + Ammonium  (cytosol)
   Genes: BN96_RS03665 or WP_019183102.1

19. Arginine racemase (ARGR)
   L-arginine <=> D-arginine  (cytosol)
   Genes: BN96_RS05505

20. Creatinine iminohydrolase (CRTNIH)
   creatinine + H2O + H+ <=> N-Methylhydantoin + Ammonium  (cytosol)
   Genes: BN96_RS06200 or BN96_RS00645

21. L-Erythro-4-Hydroxyglutamate:2-Oxoglutarate Aminotransferase (EHGLAT), EC 2.6.1.1
   2-Oxoglutarate + erythro-4-hydroxy-L-glutamate(1-) => 4-hydroxy-2-oxoglutarate(2-) + L-glutamate  (cytosol)
   Genes: WP_019184065.1

22. 2-dehydro-3-deoxy-phosphogluconate aldolase (DDPGA), EC 4.1.2.14
   4-hydroxy-2-oxoglutarate(2-) <=> glyoxylate + Pyruvate  (cytosol)
   Genes: ((BN96_RS04480 or BN96_RS08815) and (BN96_RS08815 or BN96_RS04480)) or (BN96_RS08815 or BN96_RS04480)

23. gamma-glutamyl-gamma aminobutyric acid dehydrogenase (GGGABADr), EC 1.2.1.-
   gamma-glutamyl-gamma-butyraldehyde + H2O + NADP+ <=> gamma-glutamyl-gamma aminobutyric acid + 2 H+ + NADPH  (cytosol)
   Genes: BN96_RS01375 or WP_019182660.1

24. Gamma-glutamyl-gamma aminobutyric acid dehydrogenase, NAD (GGGABARr), EC 1.2.1.-
   gamma-glutamyl-gamma-butyraldehyde + H2O + NAD+ <=> gamma-glutamyl-gamma aminobutyric acid + 2 H+ + NADH  (cytosol)
   Genes: WP_019182660.1 or BN96_RS01375

25. 5-Methylthioadenosine Phosphorylase (MTAP), EC 2.4.2.28
   5-Methylthioadenosine + phosphate => 5-Methylthio-5-deoxy-D-ribose 1-phosphate + Adenine  (cytosol)
   Genes: WP_019183440.1

26. 5-Methylthioribose-1-Phosphate Isomerase (MTRI), EC 5.3.1.23
   5-Methylthio-5-deoxy-D-ribose 1-phosphate <=> 5-Methylthio-5-deoxy-D-ribulose 1-phosphate  (cytosol)
   Genes: BN96_RS10145

27. 5-Methylthio-5-Deoxy-D-Ribulose 1-Phosphate Dehydratase (MDRPD), EC 4.2.1.109
   5-Methylthio-5-deoxy-D-ribulose 1-phosphate => 2,3-diketo-5-methylthio-1-phosphopentane + H2O  (cytosol)
   Genes: WP_026069746.1 or BN96_RS03080

28. L-ProlineNADP+ 5-oxidoreductase (P5CRyr), EC 1.5.1.2
   NADP+ + L-proline <=> 1-Pyrroline-5-carboxylate + 2 H+ + NADPH  (cytosol)
   Genes: WP_019185383.1 or BN96_RS15610

29. L-ProlineNAD+ 5-Oxidoreductase (PRO1x), EC 1.5.1.2, 1.5.99.8
   NAD+ + L-proline => 1-Pyrroline-5-carboxylate + 2 H+ + NADH  (cytosol)
   Genes: WP_019185383.1 or BN96_RS15610

30. Proline Dehydrogenase (PROD2), EC 1.5.-.-, 1.5.99.8
   FAD + L-proline => 1-Pyrroline-5-carboxylate + FADH2 + H+  (cytosol)
   Genes: BN96_RS18815

31. Proline dehydrogenase (trans-4-Hydroxy-L-proline) (PROD3), EC 1.5.99.8
   trans-4-hydroxy-L-proline + FAD <=> L-1-Pyrroline-3-hydroxy-5-carboxylate + FADH2 + H+  (cytosol)
   Genes: BN96_RS18815

32. Spermidine:putrescine 4-aminobutyltransferase (PSCNABT)
   Putrescine + Spermidine <=> trimethylenediaminium + Homospermidine  (cytosol)
   Genes: (BN96_RS14140 or WP_019185100.1) or WP_019186128.1

33. Putrescine:putrescine 4-aminobutyltransferase (ammonia-forming) (PTRCABT)
   2 Putrescine <=> Homospermidine + Ammonium  (cytosol)
   Genes: BN96_RS14140 or WP_019185100.1